Cardiolipin Biosynthesis CL(i-12:0/i-15:0/i-20:0/i-12:0) (SMP0052289, PW053197)

Organism: Homo sapiens
Category: Disease

Description:
Cardiolipin (CL) is an important component of the inner mitochondrial membrane where it constitutes about 20% of the total lipid composition. It is essential for the optimal function of numerous enzymes that are involved in mitochondrial energy metabolism. (Wikipedia) Cardiolipin biosynthesis occurs mainly in the mitochondria, but there also exists an alternative synthesis route for CDP-diacylglycerol that takes place in the endoplasmic reticulum. This second route may supplement this pathway. All membrane-localized enzymes are coloured dark green in the image. First, dihydroxyacetone phosphate (or glycerone phosphate) from glycolysis is used by the cytosolic enzyme glycerol-3-phosphate dehydrogenase [NAD(+)] to synthesize sn-glycerol 3-phosphate. Second, the mitochondrial outer membrane enzyme glycerol-3-phosphate acyltransferase esterifies an acyl-group to the sn-1 position of sn-glycerol 3-phosphate to form 1-acyl-sn-glycerol 3-phosphate (lysophosphatidic acid or LPA). Third, the enzyme 1-acyl-sn-glycerol-3-phosphate acyltransferase converts LPA into phosphatidic acid (PA or 1,2-diacyl-sn-glycerol 3-phosphate) by esterifying an acyl-group to the sn-2 position of the glycerol backbone. PA is then transferred to the inner mitochondrial membrane to continue cardiolipin synthesis. Fourth, magnesium-dependent phosphatidate cytidylyltransferase catalyzes the conversion of PA into CDP-diacylglycerol. Fifth, CDP-diacylglycerol--glycerol-3-phosphate 3-phosphatidyltransferase synthesizes phosphatidylglycerophosphate (PGP). Sixth, phosphatidylglycerophosphatase and protein-tyrosine phosphatase dephosphorylates PGP to form phosphatidylglycerol (PG). Last, cardiolipin synthase catalyzes the synthesis of cardiolipin by transferring a phosphatidyl group from a second CDP-diacylglycerol to PG. It requires a divalent metal cation cofactor. Newly synthesized cardiolipins undergo remodeling, a process carried out by the enzyme tafazzin. A mutated tafazzin gene disrupts this post-synthetic remodeling and causes Barth syndrome (BTHS), an X-linked human disease (PMID: 16973164). BTHS patients seem to lack acyl specificity and consequently, many potential cardiolipin species can exist (PMID: 16226238).

Proteins:
Phosphatidate cytidylyltransferase 2 (CDS2, O95674); Cardiolipin synthase (CRLS1, Q9UJA2); CDP-diacylglycerol--glycerol-3-phosphate 3-phosphatidyltransferase, mitochondrial (PGS1, Q32NB8); Glycerol-3-phosphate acyltransferase 1, mitochondrial (GPAM, Q9HCL2); Glycerol-3-phosphate dehydrogenase [NAD(+)], cytoplasmic (GPD1, P21695); Phosphatidylglycerophosphatase and protein-tyrosine phosphatase 1 (PTPMT1, Q8WUK0); 1-acyl-sn-glycerol-3-phosphate acyltransferase epsilon (AGPAT5, Q9NUQ2)

Metabolites:
CDP-DG(i-12:0/i-15:0); CDP-DG(i-20:0/i-12:0); CL(i-12:0/i-15:0/i-20:0/i-12:0); Coenzyme A; Cytidine monophosphate; Cytidine triphosphate; Dihydroxyacetone phosphate; Glycerol 3-phosphate; Hydrogen Ion; Isododecanoyl-CoA; Isopentadecanoyl-CoA; LPA(i-12:0/0:0); NAD; NADH; PA(i-12:0/i-15:0); PG(i-12:0/i-15:0); PGP(i-12:0/i-15:0); Phosphate; Pyrophosphate; Water

Reactions and transport:
1. NADH + Dihydroxyacetone phosphate + Hydrogen Ion => NAD + Glycerol 3-phosphate; catalyst: Glycerol-3-phosphate dehydrogenase [NAD(+)], cytoplasmic (GPD1)
2. Isododecanoyl-CoA + Glycerol 3-phosphate => Coenzyme A + LPA(i-12:0/0:0); catalyst: Glycerol-3-phosphate acyltransferase 1, mitochondrial (GPAM)
3. LPA(i-12:0/0:0) + Isopentadecanoyl-CoA => Coenzyme A + PA(i-12:0/i-15:0); catalyst: 1-acyl-sn-glycerol-3-phosphate acyltransferase epsilon (AGPAT5)
4. Cytidine triphosphate + PA(i-12:0/i-15:0) => Pyrophosphate + CDP-DG(i-12:0/i-15:0); catalyst: Phosphatidate cytidylyltransferase 2 (CDS2); EC 2.7.7.41
5. Glycerol 3-phosphate + CDP-DG(i-12:0/i-15:0) => PGP(i-12:0/i-15:0) + Cytidine monophosphate; catalyst: CDP-diacylglycerol--glycerol-3-phosphate 3-phosphatidyltransferase, mitochondrial (PGS1); EC 2.7.8.5
6. PGP(i-12:0/i-15:0) + Water => PG(i-12:0/i-15:0) + Phosphate; catalyst: Phosphatidylglycerophosphatase and protein-tyrosine phosphatase 1 (PTPMT1)
7. PG(i-12:0/i-15:0) + CDP-DG(i-20:0/i-12:0) => Cytidine monophosphate + CL(i-12:0/i-15:0/i-20:0/i-12:0); catalyst: Cardiolipin synthase (CRLS1)

Linked pathways:
Glycolysis via Dihydroxyacetone phosphate

References:
PMID 16678169, PMID 21173190, PMID 22409430, PMID 18238778, PMID 16460752, PMID 24549054, PMID 7772607, PMID 14702039, PMID 17974005